Carbohydrate Metabolism in an organism or community that the file does not name
Subsystem of GCF_964250425.1 (pascalaldo/bigg_models_data), a genome-scale metabolic model of an organism or community that the file does not name. It holds 8 reactions and 9 genes.
The model file names no subsystems; reactions are grouped by the subsystem or pathway that their identifiers have in BiGG, VMH, KEGG or MetaCyc, so a group may be only a fragment of its pathway.

1. 6-phospho-beta-galactosidase (6PGALSZ_1)
   H2O + Lactose-6-phosphate <=> D-Galactose 6-phosphate + Beta-D-Glucose  (cytosol)
   Genes: CLOINNGCF_964250425_06890

2. Arbutin 6-phosphate glucohydrolase (AB6PGH_1)
   Arbutin 6-phosphate + H2O => Beta D glucose 6 phosphate + Hydroquinone  (cytosol)
   Genes: CLOINNGCF_964250425_08110

3. Arabino-3-hexulose-6-P Isomerase (AH6PI)
   D-Fructose 6-phosphate => Arabino-3-hexulose-6-P  (cytosol)
   Genes: CLOINNGCF_964250425_16015

4. Ribulose-5-P Synthetase (RU5PS)
   Arabino-3-hexulose-6-P => Formaldehyde + D-Ribulose 5-phosphate  (cytosol)
   Genes: CLOINNGCF_964250425_12800

5. N-acetyl-D-mannosamine kinase (AMANK_1)
   N-Acetyl-D-mannosamine + ATP => N-Acetyl-D-mannosamine 6-phosphate + ADP + H+  (cytosol)
   Genes: CLOINNGCF_964250425_17050

6. Aldose 1-epimerase (GalMr), EC 5.1.3.3
   Alpha D-glucose <=> D-Glucose  (cytosol)
   Genes: CLOINNGCF_964250425_15725

7. Phosphoglycolate phosphatase (PGLYCP_1)
   2-Phosphoglycolate + H2O => Glycolate + Phosphate  (cytosol)
   Genes: CLOINNGCF_964250425_03090 or CLOINNGCF_964250425_18900

8. Ribokinase reversible (RBK2)
   ATP + D-Ribose => ADP + Alpha-D-Ribose 5-phosphate + H+  (cytosol)
   Genes: CLOINNGCF_964250425_03685

Genes: CLOINNGCF_964250425_06890, CLOINNGCF_964250425_08110, CLOINNGCF_964250425_16015, CLOINNGCF_964250425_17050, CLOINNGCF_964250425_15725, CLOINNGCF_964250425_03090, CLOINNGCF_964250425_18900, CLOINNGCF_964250425_03685, CLOINNGCF_964250425_12800